One subsystem of Lactobacillus gastricus PS3 (Tjmoutinho/Lactobacillus), a genome-scale metabolic model of Limosilactobacillus gastricus PS3: 7 reactions and 5 genes.
The model file names no subsystems; reactions are grouped by the subsystem or pathway that their identifiers have in BiGG, VMH, KEGG or MetaCyc, so a group may be only a fragment of its pathway.

reaction | equation | compartment | EC | gene rule | PMID
acetyl-CoA:3-methyl-2-oxobutanoate C-acetyltransferase (thioester-hydrolysing, carboxymethyl-forming) | H2O + Acetyl-CoA + 3-Methyl-2-oxobutanoate → CoA + H+ + 2-Isopropylmalate | cytosol | 2.3.3.13, 4.1.3.12 | 1144300_._3_._peg_._948 | -
2-Isopropylmalate hydro-lyase | 2-Isopropylmalate ⇌ H2O + 2-Isopropylmaleate | cytosol | 4.2.1.33 | 1144300_._3_._peg_._1433 or 1144300_._3_._peg_._1434 or (1144300_._3_._peg_._1433 and 1144300_._3_._peg_._1434) | -
3-Isopropylmalate hydro-lyase | 3-Isopropylmalate ⇌ H2O + 2-Isopropylmaleate | cytosol | 4.2.1.33 | 1144300_._3_._peg_._1433 or 1144300_._3_._peg_._1434 or (1144300_._3_._peg_._1433 and 1144300_._3_._peg_._1434) | -
3-Isopropylmalate:NAD+ oxidoreductase | NAD + 3-Isopropylmalate ⇌ NADH + H+ + 2-isopropyl-3-oxosuccinate | cytosol | 1.1.1.85 | 1144300_._3_._peg_._949 or 1144300_._3_._peg_._949 | -
2-Oxo-4-methyl-3-carboxypentanoate decarboxylation | H+ + 2-isopropyl-3-oxosuccinate → CO2 + 4MOP | cytosol | - | 1144300_._3_._peg_._949 | -
(R)-2,3-Dihydroxy-3-methylpentanoate hydro-lyase | 2,3-Dihydroxy-3-methylvalerate → H2O + 3MOP | cytosol | 4.2.1.9 | 1144300_._3_._peg_._1566 | -
(2R,3S)-3-methylmalate:NAD+ oxidoreductase | NADH + CO2 + 2-Oxobutyrate ⇌ NAD + D-erythro-3-Methylmalate | cytosol | 1.1.1.85 | 1144300_._3_._peg_._949 | -

Genes: 1144300_._3_._peg_._948, 1144300_._3_._peg_._1433, 1144300_._3_._peg_._1434, 1144300_._3_._peg_._949, 1144300_._3_._peg_._1566

Subsystem: Valine, leucine and isoleucine biosynthesis